# Metabolic pathways - Mugil cephalus (flathead mullet) (part 6 of 14)
KEGG pathway mcep01100
Organism: Mugil cephalus (flathead mullet) (Eukaryotes > Animals > Fishes > other Teleostei)
The steps and any description are KEGG's general ones. This genome's genes are matched to them by orthology.

Bile acid biosynthesis, cholesterol => cholate/chenodeoxycholate (module M00104, partly present):
18. 3alpha,7alpha-Dihydroxy-5beta-cholestane <=> 3alpha,7alpha,26-Trihydroxy-5beta-cholestane. 3alpha,7alpha-Dihydroxy-5beta-cholestane + Oxygen + 2 H+ + 2 Reduced adrenal ferredoxin <=> 3alpha,7alpha,26-Trihydroxy-5beta-cholestane + H2O + 2 Oxidized adrenal ferredoxin (R04806, EC 1.14.15.15). Catalysed by cholestanetriol 26-monooxygenase: si:ch211-113j14.1, si:dkey-91i10.3, 125018282.
19. 3alpha,7alpha,26-Trihydroxy-5beta-cholestane <=> 3alpha,7alpha-Dihydroxy-5beta-cholestan-26-al (R08758, EC 1.14.15.15). Catalysed by cholestanetriol 26-monooxygenase: si:ch211-113j14.1, si:dkey-91i10.3, 125018282.
20. 3alpha,7alpha-Dihydroxy-5beta-cholestan-26-al <=> 3alpha,7alpha-Dihydroxy-5beta-cholestanate. 3alpha,7alpha-Dihydroxy-5beta-cholestan-26-al + Oxygen + 2 H+ + 2 Reduced adrenal ferredoxin <=> 3alpha,7alpha-Dihydroxy-5beta-cholestanate + H2O + 2 Oxidized adrenal ferredoxin (R08760, EC 1.14.15.15). Catalysed by cholestanetriol 26-monooxygenase: si:ch211-113j14.1, si:dkey-91i10.3, 125018282.
21. 3alpha,7alpha-Dihydroxy-5beta-cholestanate <=> (25R)-3alpha,7alpha-Dihydroxy-5beta-cholestanoyl-CoA. Reaction R08738. No gene is listed for this step.
22. (25R)-3alpha,7alpha-Dihydroxy-5beta-cholestanoyl-CoA <=> (25S)-3alpha,7alpha-Dihydroxy-5beta-cholestanoyl-CoA (R08739, EC 5.1.99.4). Catalysed by alpha-methylacyl-CoA racemase: amacr.
23. (25S)-3alpha,7alpha-Dihydroxy-5beta-cholestanoyl-CoA <=> (24E)-3alpha,7alpha-Dihydroxy-5beta-cholest-24-enoyl-CoA. Reaction R08740. No gene is listed for this step.
24. (24E)-3alpha,7alpha-Dihydroxy-5beta-cholest-24-enoyl-CoA <=> (24R,25R)-3alpha,7alpha,24-Trihydroxy-5beta-cholestanoyl-CoA. (24E)-3alpha,7alpha-Dihydroxy-5beta-cholest-24-enoyl-CoA + H2O <=> (24R,25R)-3alpha,7alpha,24-Trihydroxy-5beta-cholestanoyl-CoA (R04809, EC 4.2.1.107). Catalysed by (3R)-3-hydroxyacyl-CoA dehydrogenase / 3a,7a,12a-trihydroxy-5b-cholest-24-enoyl-CoA hydratase / enoyl-CoA hydratase 2: hsd17b4.
25. (24R,25R)-3alpha,7alpha,24-Trihydroxy-5beta-cholestanoyl-CoA <=> 3alpha,7alpha-Dihydroxy-5beta-24-oxocholestanoyl-CoA. (24R,25R)-3alpha,7alpha,24-Trihydroxy-5beta-cholestanoyl-CoA + NAD+ <=> 3alpha,7alpha-Dihydroxy-5beta-24-oxocholestanoyl-CoA + NADH + H+ (R04810, EC 1.1.1.-). Catalysed by (3R)-3-hydroxyacyl-CoA dehydrogenase / 3a,7a,12a-trihydroxy-5b-cholest-24-enoyl-CoA hydratase / enoyl-CoA hydratase 2: hsd17b4.
26. 3alpha,7alpha-Dihydroxy-5beta-24-oxocholestanoyl-CoA <=> Chenodeoxycholoyl-CoA. Propanoyl-CoA + Chenodeoxycholoyl-CoA <=> CoA + 3alpha,7alpha-Dihydroxy-5beta-24-oxocholestanoyl-CoA (R04811, EC 2.3.1.176). Catalysed by sterol carrier protein 2: scp2a.
27. Chenodeoxycholoyl-CoA <=> Chenodeoxycholate. Chenodeoxycholate + CoA <=> Chenodeoxycholoyl-CoA + H2O (R03974, EC 3.1.2.27). Catalysed by bile acid-CoA:amino acid N-acyltransferase: 125006140.

GPI-anchor biosynthesis, core oligosaccharide (module M00065, partly present):
1. 1-Phosphatidyl-D-myo-inositol <=> (GlcNAc)1 (Ino-P)1. UDP-N-acetyl-D-glucosamine + 1-Phosphatidyl-D-myo-inositol <=> UDP + G00143 (R05916, EC 2.4.1.198). Catalysed by phosphatidylinositol N-acetylglucosaminyltransferase subunit A: piga (125017965); phosphatidylinositol N-acetylglucosaminyltransferase subunit H: pigh (124999053); phosphatidylinositol N-acetylglucosaminyltransferase subunit C: pigc (125009010); phosphatidylinositol N-acetylglucosaminyltransferase subunit Q: pigq (124998502); phosphatidylinositol N-acetylglucosaminyltransferase subunit P: pigp (125022283); dolichol phosphate-mannose biosynthesis regulatory protein: dpm2 (124997032).
2. (GlcNAc)1 (Ino-P)1 <=> (GlcN)1 (Ino-P)1. G00143 + H2O <=> G00144 + Acetate (R05917, EC 3.5.1.89). Catalysed by N-acetylglucosaminylphosphatidylinositol deacetylase: pigl (125020824).
3. (GlcN)1 (Ino-P)1 <=> (GlcN)1 (Ino(acyl)-P)1. G00144 + Palmitoyl-CoA <=> G00145 + CoA (R05918, EC 2.3.-.-). Catalysed by glucosaminylphosphatidylinositol acyltransferase: pigw (125021261).
4. (GlcN)1 (Ino(acyl)-P)1 <=> (GlcN)1 (Ino(acyl)-P)1 (Man)1. Dolichyl phosphate D-mannose + G00145 <=> Dolichyl phosphate + G00146 (R05919, EC 2.4.1.-). Catalysed by GPI mannosyltransferase 1 subunit M: 124995795, 125024400; GPI mannosyltransferase 1 subunit X: pigx (125009339).
5. (GlcN)1 (Ino(acyl)-P)1 (Man)1 <=> (GlcN)1 (Ino(acyl)-P)1 (Man)2. G00146 + Dolichyl phosphate D-mannose <=> G13128 + Dolichyl phosphate (R12350, EC 2.4.1.-). Catalysed by GPI mannosyltransferase 2: pigv (125016573).
6. (GlcN)1 (Ino(acyl)-P)1 (Man)2 <=> (GlcN)1 (Ino(acyl)-P)1 (Man)2 (EtN)1 (P)1. G13128 + Phosphatidylethanolamine <=> G00148 + 1,2-Diacyl-sn-glycerol (R12351, EC 2.7.-.-). Catalysed by GPI ethanolamine phosphate transferase 1: pign (124995536).
7. (GlcN)1 (Ino(acyl)-P)1 (Man)2 (EtN)1 (P)1 <=> (GlcN)1 (Ino(acyl)-P)1 (Man)3 (EtN)1 (P)1. Dolichyl phosphate D-mannose + G00148 <=> Dolichyl phosphate + G00149 (R05922, EC 2.4.1.-). Catalysed by GPI mannosyltransferase 3: pigb (125005502).
8. (GlcN)1 (Ino(acyl)-P)1 (Man)3 (EtN)1 (P)1 <=> (GlcN)1 (Ino(acyl)-P)1 (Man)3 (EtN)2 (P)2. Phosphatidylethanolamine + G00149 <=> 1,2-Diacyl-sn-glycerol + G13044 (R08107, EC 2.7.-.-). Catalysed by GPI ethanolamine phosphate transferase 2/3 subunit F: pigf (125022480); GPI ethanolamine phosphate transferase 3 subunit O: pigo (124996630).
9. (GlcN)1 (Ino(acyl)-P)1 (Man)3 (EtN)2 (P)2 <=> (GlcN)1 (Ino(acyl)-P)1 (Man)3 (EtN)3 (P)3. Phosphatidylethanolamine + G13044 <=> 1,2-Diacyl-sn-glycerol + G13152 (R12702, EC 2.7.-.-). Catalysed by GPI ethanolamine phosphate transferase 2/3 subunit F: pigf; ethanolamine phosphate transferase 2 subunit G: pigg (125008359).

Photorespiration (module M00532, partly present):
1. D-Ribulose 1,5-bisphosphate <=> 2-Phosphoglycolate + 3-Phospho-D-glycerate. Reaction R03140. No gene is listed for this step.
2. 2-Phosphoglycolate <=> Glycolate. 2-Phosphoglycolate + H2O <=> Glycolate + Orthophosphate (R01334, EC 3.1.3.18). Catalysed by phosphoglycolate phosphatase: pgp (125022270).
3. Glycolate + Oxygen <=> Glyoxylate + Hydrogen peroxide (R00475, EC 1.1.3.15). Catalysed by (S)-2-hydroxy-acid oxidase: hao1 (124998121), hao2 (125017677).
4. Hydrogen peroxide => Oxygen. 2 Hydrogen peroxide <=> Oxygen + 2 H2O (R00009, EC 1.11.1.6). Catalysed by catalase: cat (125014892).
5. From the product of step 3: Glyoxylate + L-Glutamate <=> 2-Oxoglutarate + Glycine. Glycine + 2-Oxoglutarate <=> Glyoxylate + L-Glutamate (R00372, EC 2.6.1.44). Catalysed by alanine-glyoxylate transaminase / (R)-3-amino-2-methylpropionate-pyruvate transaminase: 124996355, 124996590; alanine-glyoxylate transaminase / serine-glyoxylate transaminase / serine-pyruvate transaminase: agxta (125008814), agxtb (125010566).
  Alternative to step 5: Glyoxylate <=> Glycine. L-Alanine + Glyoxylate <=> Pyruvate + Glycine (R00369, EC 2.6.1.44). Catalysed by alanine-glyoxylate transaminase / (R)-3-amino-2-methylpropionate-pyruvate transaminase: 124996355, 124996590; alanine-glyoxylate transaminase / serine-glyoxylate transaminase / serine-pyruvate transaminase: agxta, agxtb.
6. Glycine <=> L-Serine. Reaction R00945 (shmt1, 124998884, shmt2), as in step 1 of module M00141.
7. L-Serine + Glyoxylate <=> Hydroxypyruvate + Glycine (R00588, EC 2.6.1.45). Catalysed by alanine-glyoxylate transaminase / serine-glyoxylate transaminase / serine-pyruvate transaminase: agxta, agxtb.
8. Hydroxypyruvate <=> D-Glycerate. D-Glycerate + NAD+ <=> Hydroxypyruvate + NADH + H+ (R01388, EC 1.1.1.81). Catalysed by glyoxylate/hydroxypyruvate reductase: grhprb (125004563), grhpra (125008630). Alternatively: D-Glycerate + NADP+ <=> Hydroxypyruvate + NADPH + H+ (R01392, EC 1.1.1.79, 1.1.1.81). Catalysed by glyoxylate/hydroxypyruvate reductase: grhprb, grhpra.
9. D-Glycerate <=> 3-Phospho-D-glycerate. Reaction R01514. No gene is listed for this step.
10. From the product of step 7: Glycine <=> Ammonia. Reaction R01221 (gldc, dldh, amt, gcshb, 125014469), as in step 4 of module M00621.

Tetrahydrofolate biosynthesis, GTP => THF (module M00126, partly present):
1. GTP <=> Formamidopyrimidine nucleoside triphosphate. Reaction R00428 (gch1, 125018677, gch2), as in step 1 of module M00842.
2. Formamidopyrimidine nucleoside triphosphate <=> 2,5-Diaminopyrimidine nucleoside triphosphate. Reaction R05046 (gch1, 125018677, gch2), as in step 2 of module M00842.
3. 2,5-Diaminopyrimidine nucleoside triphosphate <=> 2,5-Diamino-6-(5'-triphosphoryl-3',4'-trihydroxy-2'-oxopentyl)-amino-4-oxopyrimidine. Reaction R05048 (gch1, 125018677, gch2), as in step 3 of module M00842.
4. 2,5-Diamino-6-(5'-triphosphoryl-3',4'-trihydroxy-2'-oxopentyl)-amino-4-oxopyrimidine <=> 7,8-Dihydroneopterin 3'-triphosphate. Reaction R04639 (gch1, 125018677, gch2), as in step 4 of module M00842.
5. 7,8-Dihydroneopterin 3'-triphosphate <=> Dihydroneopterin phosphate. Reaction R04638. No gene is listed for this step.
6. Dihydroneopterin phosphate <=> 7,8-Dihydroneopterin. Reaction R04621. No gene is listed for this step.
  Alternative to steps 5-6: 7,8-Dihydroneopterin 3'-triphosphate <=> 7,8-Dihydroneopterin. 7,8-Dihydroneopterin 3'-triphosphate + 3 H2O <=> 7,8-Dihydroneopterin + 3 Orthophosphate (R04620, EC 3.1.3.1). Catalysed by alkaline phosphatase: alpl (125007167), alpi.1 (125008908), 125010027, alp3 (125012985).
7. 7,8-Dihydroneopterin <=> 6-(Hydroxymethyl)-7,8-dihydropterin. Reaction R03504. No gene is listed for this step.
8. 6-(Hydroxymethyl)-7,8-dihydropterin <=> 6-Hydroxymethyl-7,8-dihydropterin diphosphate. Reaction R03503. No gene is listed for this step.
9. From the product of step 7: 6-(Hydroxymethyl)-7,8-dihydropterin <=> Dihydropteroate. Reaction R03066. No gene is listed for this step.
10. From the product of step 8: 6-Hydroxymethyl-7,8-dihydropterin diphosphate <=> Dihydropteroate. Reaction R03067. No gene is listed for this step.
11. Dihydropteroate <=> Dihydrofolate. ATP + Dihydropteroate + L-Glutamate <=> ADP + Orthophosphate + Dihydrofolate (R02237, EC 6.3.2.17). Catalysed by folylpolyglutamate synthase: fpgs (124996959), 125012358.
12. Dihydrofolate <=> Tetrahydrofolate. Tetrahydrofolate + NAD+ <=> Dihydrofolate + NADH + H+ (R00936, EC 1.5.1.3). Catalysed by dihydrofolate reductase: dhfr (125011894), zgc:153031 (125015011). Alternatively: Tetrahydrofolate + NADP+ <=> Dihydrofolate + NADPH + H+ (R00939, EC 1.5.1.3). Catalysed by dihydrofolate reductase: dhfr, zgc:153031.

De novo purine biosynthesis, PRPP + glutamine => IMP (module M00048, partly present):
1. 5-Phospho-alpha-D-ribose 1-diphosphate + L-Glutamine <=> 5-Phosphoribosylamine. 5-Phosphoribosylamine + Diphosphate + L-Glutamate <=> L-Glutamine + 5-Phospho-alpha-D-ribose 1-diphosphate + H2O (R01072, EC 2.4.2.14). Catalysed by amidophosphoribosyltransferase: ppat (125009179).
2. 5-Phosphoribosylamine <=> 5'-Phosphoribosylglycinamide. ATP + 5-Phosphoribosylamine + Glycine <=> ADP + Orthophosphate + 5'-Phosphoribosylglycinamide (R04144, EC 6.3.4.13). Catalysed by phosphoribosylamine--glycine ligase / phosphoribosylglycinamide formyltransferase / phosphoribosylformylglycinamidine cyclo-ligase: gart (125000871).
3. 5'-Phosphoribosylglycinamide <=> 5'-Phosphoribosyl-N-formylglycinamide. 10-Formyltetrahydrofolate + 5'-Phosphoribosylglycinamide <=> Tetrahydrofolate + 5'-Phosphoribosyl-N-formylglycinamide (R04325, EC 2.1.2.2). Catalysed by phosphoribosylamine--glycine ligase / phosphoribosylglycinamide formyltransferase / phosphoribosylformylglycinamidine cyclo-ligase: gart.
4. 5'-Phosphoribosyl-N-formylglycinamide <=> 2-(Formamido)-N1-(5'-phosphoribosyl)acetamidine. ATP + 5'-Phosphoribosyl-N-formylglycinamide + L-Glutamine + H2O <=> ADP + Orthophosphate + 2-(Formamido)-N1-(5'-phosphoribosyl)acetamidine + L-Glutamate (R04463, EC 6.3.5.3). Catalysed by phosphoribosylformylglycinamidine synthase: pfas (125010007).
5. 2-(Formamido)-N1-(5'-phosphoribosyl)acetamidine <=> Aminoimidazole ribotide. ATP + 2-(Formamido)-N1-(5'-phosphoribosyl)acetamidine <=> ADP + Orthophosphate + Aminoimidazole ribotide (R04208, EC 6.3.3.1). Catalysed by phosphoribosylamine--glycine ligase / phosphoribosylglycinamide formyltransferase / phosphoribosylformylglycinamidine cyclo-ligase: gart.
6. Aminoimidazole ribotide <=> 5-Carboxyamino-1-(5-phospho-D-ribosyl)imidazole. Reaction R07404. No gene is listed for this step.
7. 5-Carboxyamino-1-(5-phospho-D-ribosyl)imidazole <=> 1-(5-Phospho-D-ribosyl)-5-amino-4-imidazolecarboxylate. Reaction R07405. No gene is listed for this step.
8. 1-(5-Phospho-D-ribosyl)-5-amino-4-imidazolecarboxylate <=> 1-(5'-Phosphoribosyl)-5-amino-4-(N-succinocarboxamide)-imidazole. Reaction R04591. No gene is listed for this step.
9. 1-(5'-Phosphoribosyl)-5-amino-4-(N-succinocarboxamide)-imidazole <=> 1-(5'-Phosphoribosyl)-5-amino-4-imidazolecarboxamide. 1-(5'-Phosphoribosyl)-5-amino-4-(N-succinocarboxamide)-imidazole <=> Fumarate + 1-(5'-Phosphoribosyl)-5-amino-4-imidazolecarboxamide (R04559, EC 4.3.2.2). Catalysed by adenylosuccinate lyase: adsl.
10. 1-(5'-Phosphoribosyl)-5-amino-4-imidazolecarboxamide <=> 1-(5'-Phosphoribosyl)-5-formamido-4-imidazolecarboxamide. 10-Formyltetrahydrofolate + 1-(5'-Phosphoribosyl)-5-amino-4-imidazolecarboxamide <=> Tetrahydrofolate + 1-(5'-Phosphoribosyl)-5-formamido-4-imidazolecarboxamide (R04560, EC 2.1.2.3). Catalysed by phosphoribosylaminoimidazolecarboxamide formyltransferase / IMP cyclohydrolase: atic (125005963).
11. 1-(5'-Phosphoribosyl)-5-formamido-4-imidazolecarboxamide <=> IMP. IMP + H2O <=> 1-(5'-Phosphoribosyl)-5-formamido-4-imidazolecarboxamide (R01127, EC 3.5.4.10). Catalysed by phosphoribosylaminoimidazolecarboxamide formyltransferase / IMP cyclohydrolase: atic.

Malonate semialdehyde pathway, propanoyl-CoA => acetyl-CoA (module M00013, partly present):
1. Propanoyl-CoA <=> Propenoyl-CoA. Electron-transferring flavoprotein + Propanoyl-CoA <=> Reduced electron-transferring flavoprotein + Propenoyl-CoA (R04432, EC 1.3.8.1). Catalysed by butyryl-CoA dehydrogenase: acads. Alternatively: Propanoyl-CoA + Oxygen <=> Propenoyl-CoA + Hydrogen peroxide (R12356, EC 1.3.3.6). Catalysed by acyl-CoA oxidase: acox1, acox3.
2. Propenoyl-CoA <=> 3-Hydroxypropionyl-CoA. 3-Hydroxypropionyl-CoA <=> Propenoyl-CoA + H2O (R03045, EC 4.2.1.17). Catalysed by enoyl-CoA hydratase: echs1; enoyl-CoA hydratase / 3-hydroxyacyl-CoA dehydrogenase / 3,2-trans-enoyl-CoA isomerase: ehhadh; enoyl-CoA hydratase / long-chain 3-hydroxyacyl-CoA dehydrogenase: hadhab.
3. 3-Hydroxypropionyl-CoA <=> 3-Hydroxypropanoate. 3-Hydroxypropanoate + CoA <=> 3-Hydroxypropionyl-CoA + H2O (R03158, EC 3.1.2.4). Catalysed by 3-hydroxyisobutyryl-CoA hydrolase: hibch (125018112).
4. 3-Hydroxypropanoate <=> 3-Oxopropanoate. Reaction R01608. No gene is listed for this step.
5. 3-Oxopropanoate <=> Acetyl-CoA. 3-Oxopropanoate + CoA + NAD+ <=> Acetyl-CoA + CO2 + NADH + H+ (R00705, EC 1.2.1.18, 1.2.1.27). Catalysed by malonate-semialdehyde dehydrogenase (acetylating) / methylmalonate-semialdehyde dehydrogenase: 124998974, aldh6a1 (125023670). Alternatively: 3-Oxopropanoate + CoA + NADP+ <=> Acetyl-CoA + CO2 + NADPH + H+ (R00706, EC 1.2.1.18). Catalysed by malonate-semialdehyde dehydrogenase (acetylating) / methylmalonate-semialdehyde dehydrogenase: 124998974, aldh6a1.

C5 isoprenoid biosynthesis, mevalonate pathway (module M00095, partly present):
1. Acetyl-CoA <=> Acetoacetyl-CoA. Reaction R00238 (acat2, acat1, acaa2), as in step 28 of module M00087.
2. Acetoacetyl-CoA + Acetyl-CoA <=> (S)-3-Hydroxy-3-methylglutaryl-CoA. (S)-3-Hydroxy-3-methylglutaryl-CoA + CoA <=> Acetyl-CoA + H2O + Acetoacetyl-CoA (R01978, EC 2.3.3.10). Catalysed by hydroxymethylglutaryl-CoA synthase: hmgcs1 (124996555).
3. (S)-3-Hydroxy-3-methylglutaryl-CoA <=> (R)-Mevalonate. (R)-Mevalonate + CoA + 2 NADP+ <=> (S)-3-Hydroxy-3-methylglutaryl-CoA + 2 NADPH + 2 H+ (R02082, EC 1.1.1.34). Catalysed by hydroxymethylglutaryl-CoA reductase (NADPH): 124997022, 125012064.
4. (R)-Mevalonate <=> (R)-5-Phosphomevalonate. ATP + (R)-Mevalonate <=> ADP + (R)-5-Phosphomevalonate (R02245, EC 2.7.1.36). Catalysed by mevalonate kinase: mvk (125012166).
5. (R)-5-Phosphomevalonate <=> (R)-5-Diphosphomevalonate. Reaction R03245. No gene is listed for this step.
6. (R)-5-Diphosphomevalonate <=> Isopentenyl diphosphate. ATP + (R)-5-Diphosphomevalonate <=> ADP + Orthophosphate + Isopentenyl diphosphate + CO2 (R01121, EC 4.1.1.33). Catalysed by diphosphomevalonate decarboxylase: mvda (125005317).
7. Isopentenyl diphosphate <=> Dimethylallyl diphosphate (R01123, EC 5.3.3.2). Catalysed by isopentenyl-diphosphate Delta-isomerase: idi1 (124995804).

Heme biosynthesis, bacteria, glutamyl-tRNA => coproporphyrin III => heme (module M00926, partly present):
1. L-Glutamyl-tRNA(Glu) <=> (S)-4-Amino-5-oxopentanoate. Reaction R04109. No gene is listed for this step.
2. (S)-4-Amino-5-oxopentanoate <=> 5-Aminolevulinate. Reaction R02272. No gene is listed for this step.
3. 5-Aminolevulinate <=> Porphobilinogen. Reaction R00036 (alad), as in step 2 of module M00868.
4. Porphobilinogen <=> Hydroxymethylbilane. Reaction R00084 (hmbsb), as in step 3 of module M00868.
5. Hydroxymethylbilane <=> Uroporphyrinogen III. Reaction R03165 (uros), as in step 4 of module M00868.
6. Uroporphyrinogen III <=> Coproporphyrinogen III. Reaction R03197 (urod), as in step 5 of module M00868.
7. Coproporphyrinogen III <=> Coproporphyrin III. Coproporphyrinogen III + 3 Oxygen <=> Coproporphyrin III + 3 Hydrogen peroxide (R04178, EC 1.3.3.15). Catalysed by protoporphyrinogen/coproporphyrinogen III oxidase: ppox.
8. Coproporphyrin III <=> Fe-coproporphyrin III. Fe-coproporphyrin III + 2 H+ <=> Coproporphyrin III + Fe2+ (R11329, EC 4.99.1.9). Catalysed by protoporphyrin/coproporphyrin ferrochelatase: fech.
9. Fe-coproporphyrin III <=> Heme. Reaction R11522. No gene is listed for this step.

C19-Steroid hormone biosynthesis (androgen backdoor pathway), pregnenolone => androsterone => dihydrotestosterone (module M00977, partly present):
1. Pregnenolone <=> 17alpha-Hydroxypregnenolone. Reaction R03783 (125009171, cyp17a1), as in step 1 of module M00110.
2. 17alpha-Hydroxypregnenolone <=> 17alpha-Hydroxyprogesterone. 17alpha-Hydroxypregnenolone + NAD+ <=> 17alpha-Hydroxyprogesterone + NADH + H+ (R03327, EC 1.1.1.145, 5.3.3.1). Catalysed by 3beta-hydroxy-Delta5-steroid dehydrogenase / steroid Delta-isomerase: hsd3b1.
3. 17alpha-Hydroxyprogesterone <=> 5alpha-Pregnan-17alpha-ol-3,20-dione. 5alpha-Pregnan-17alpha-ol-3,20-dione + NADP+ <=> 17alpha-Hydroxyprogesterone + NADPH + H+ (R13215, EC 1.3.1.22). Catalysed by 3-oxo-5-alpha-steroid 4-dehydrogenase 1: srd5a1.
4. 5alpha-Pregnan-17alpha-ol-3,20-dione <=> 5alpha-Pregnane-3alpha,17alpha-diol-20-one. Reaction R13216 or R13217. No gene is listed for this step.
5. 5alpha-Pregnane-3alpha,17alpha-diol-20-one <=> Androsterone. 5alpha-Pregnane-3alpha,17alpha-diol-20-one + [Reduced NADPH---hemoprotein reductase] + Oxygen <=> Androsterone + Acetate + [Oxidized NADPH---hemoprotein reductase] + H2O (R13218, EC 1.14.14.32). Catalysed by steroid 17alpha-monooxygenase / 17alpha-hydroxyprogesterone deacetylase: 125009171, cyp17a1.
6. Androsterone <=> Androstan-3alpha,17beta-diol. Androsterone + NADPH + H+ <=> Androstan-3alpha,17beta-diol + NADP+ (R13219, EC 1.1.1.64). Catalysed by testosterone 17beta-dehydrogenase (NADP+): hsd17b3.
7. Androstan-3alpha,17beta-diol <=> Dihydrotestosterone. Androstan-3alpha,17beta-diol + NAD+ <=> Dihydrotestosterone + NADH + H+ (R04330, EC 1.1.1.-). Catalysed by 11-cis-retinol dehydrogenase / 3alpha-hydroxysteroid dehydrogenase: rdh5 (125006507).

O-glycan biosynthesis, mucin type core (module M00056, partly present):
1. [Protein]-L-serine + UDP-N-acetyl-D-galactosamine <=> Tn antigen. UDP-N-acetyl-D-galactosamine + [Protein]-L-serine <=> UDP + Tn antigen (R05907, EC 2.4.1.41). Catalysed by polypeptide N-acetylgalactosaminyltransferase: 124995466, galnt11 (124995490), galnt14 (124999267), 124999933, galnt7 (125003901), galnt18b (125004898), galnt2 (125005168), galnt9 (125012630), galnt17 (125012996), 125014836, 125014837, 125014838, galnt18a (125015010), galnt6 (125015283), galnt1 (125016207), galnt3 (125017314), 125017992, galnt13 (125018204), 125020074, galnt4 (125020294), galnt12 (125020369), 125020673, 125021068, galnt16 (125024012).
2. Tn antigen <=> Thomsen-Friedenreich antigen. UDP-D-galactose + Tn antigen <=> UDP + Thomsen-Friedenreich antigen (R05908, EC 2.4.1.122). Catalysed by glycoprotein-N-acetylgalactosamine 3-beta-galactosyltransferase: c1galt1la (124995922), c1galt1lb (125006419), c1galt1a (125019436); C1GALT1-specific chaperone 1: c1galt1c1 (125008370).
3. Thomsen-Friedenreich antigen <=> (Gal)1 (GalNAc)1 (GlcNAc)1 (Ser/Thr)1. UDP-N-acetyl-D-glucosamine + Thomsen-Friedenreich antigen <=> UDP + G00025 (R05912, EC 2.4.1.102). Catalysed by beta-1,3-galactosyl-O-glycosyl-glycoprotein beta-1,6-N-acetylglucosaminyltransferase: 125011747, 125012221; N-acetylglucosaminyltransferase 3, mucin type: 125014621, 125015139, 125015143, 125015190; beta-1,6-N-acetylglucosaminyltransferase 4: 124997024.
4. From the product of step 1: Tn antigen <=> (GalNAc)1 (GlcNAc)1 (Ser/Thr)1. Reaction R05909. No gene is listed for this step.
5. (GalNAc)1 (GlcNAc)1 (Ser/Thr)1 <=> (GalNAc)1 (GlcNAc)2 (Ser/Thr)1. UDP-N-acetyl-D-glucosamine + G00028 <=> UDP + G00029 (R05915, EC 2.4.1.148). Catalysed by N-acetylglucosaminyltransferase 3, mucin type: 125014621, 125015139, 125015143, 125015190.
6. From the product of step 1: Tn antigen <=> (GalNAc)1 (GlcNAc)1 (Ser/Thr)1. UDP-N-acetyl-D-glucosamine + Tn antigen <=> UDP + G00031 (R05910, EC 2.4.1.102). Catalysed by beta-1,3-galactosyl-O-glycosyl-glycoprotein beta-1,6-N-acetylglucosaminyltransferase: 125011747, 125012221.

NAD biosynthesis, aspartate => quinolinate => NAD (module M00115, partly present):
1. L-Aspartate <=> Iminoaspartate. L-Aspartate + NAD+ <=> Iminoaspartate + NADH + H+ (R07410, EC 1.4.1.21). Catalysed by aspartate dehydrogenase: aspdh (124997532). Alternatively: L-Aspartate + NADP+ <=> Iminoaspartate + NADPH + H+ (R07407, EC 1.4.1.21). Catalysed by aspartate dehydrogenase: aspdh.
2. Iminoaspartate <=> Quinolinate. Reaction R04292. No gene is listed for this step.
3. Quinolinate <=> Nicotinate D-ribonucleotide. Reaction R03348 (125004647), as in step 7 of module M00912.
4. Nicotinate D-ribonucleotide <=> Deamino-NAD+. Reaction R03005 (125010613, nmnat2, nmnat3, nmnat1), as in step 8 of module M00912.
5. Deamino-NAD+ <=> NAD+. Reaction R00257 (nadsyn1), as in step 9 of module M00912.

Lipoic acid biosynthesis, plants and bacteria, octanoyl-ACP => dihydrolipoyl-E2/H (module M00881, partly present):
1. Octanoyl-[acp] <=> [Lipoyl-carrier protein E2]-N6-octanoyl-L-lysine. Octanoyl-[acp] + Lipoyl-carrier protein E2 <=> [Lipoyl-carrier protein E2]-N6-octanoyl-L-lysine + Acyl-carrier protein (R12427, EC 2.3.1.181). Catalysed by lipoyltransferase 1: lipt1.
2. [Lipoyl-carrier protein E2]-N6-octanoyl-L-lysine <=> Enzyme N6-(dihydrolipoyl)lysine. [Lipoyl-carrier protein E2]-N6-octanoyl-L-lysine + [Fe-S] cluster scaffold protein carrying a [4Fe-4S]2+ cluster + 2 S-Adenosyl-L-methionine + 2 Reduced [2Fe-2S] ferredoxin + 8 H+ <=> Enzyme N6-(dihydrolipoyl)lysine + [Fe-S] cluster scaffold protein + 2 Hydrogen sulfide + 4 Fe2+ + 2 L-Methionine + 2 5'-Deoxyadenosine + 2 Oxidized [2Fe-2S] ferredoxin (R12423, EC 2.8.1.8). Catalysed by lipoyl synthase: lias.
3. From the substrate of step 1: Octanoyl-[acp] <=> [Glycine cleavage system H]-N6-octanoyl-L-lysine. Reaction R12428 (lipt2), as in step 1 of module M00883.
4. [Glycine cleavage system H]-N6-octanoyl-L-lysine <=> Dihydrolipoylprotein. Reaction R12424 (lias), as in step 2 of module M00883.

Betaine degradation, bacteria, betaine => pyruvate (module M00975, partly present):
1. Betaine <=> N,N-Dimethylglycine. Reaction R13016. No gene is listed for this step.
2. N,N-Dimethylglycine <=> Sarcosine. Reaction R01565 (dmgdh), as in step 2 of module M00974.
3. Sarcosine <=> Glycine. Sarcosine + H2O + Oxygen <=> Glycine + Formaldehyde + Hydrogen peroxide (R00610, EC 1.5.3.1). Catalysed by sarcosine oxidase / L-pipecolate oxidase: pipox (125014097).
4. Glycine <=> L-Serine. Reaction R00945 (shmt1, 124998884, shmt2), as in step 1 of module M00141.
5. L-Serine <=> Pyruvate. L-Serine <=> Pyruvate + Ammonia (R00220, EC 4.3.1.17, 4.3.1.19). Catalysed by threonine dehydratase: 125018868; L-serine/L-threonine ammonia-lyase: 125012339, sdsl (125023378).

C21-Steroid hormone biosynthesis, progesterone => corticosterone/aldosterone (module M00108, partly present):
1. Progesterone <=> 11-Deoxycorticosterone. Progesterone + [Reduced NADPH---hemoprotein reductase] + Oxygen <=> 11-Deoxycorticosterone + [Oxidized NADPH---hemoprotein reductase] + H2O (R02213, EC 1.14.14.16). Catalysed by steroid 21-monooxygenase: cyp21a2.
2. 11-Deoxycorticosterone <=> Corticosterone. 11-Deoxycorticosterone + 2 Reduced ferredoxin + Oxygen + 2 H+ <=> Corticosterone + 2 Oxidized ferredoxin + H2O (R03851, EC 1.14.15.4). Catalysed by steroid 11beta-monooxygenase: 125015727.
3. Corticosterone <=> 18-Hydroxycorticosterone. Reaction R03262. No gene is listed for this step.
4. 18-Hydroxycorticosterone <=> Aldosterone. Reaction R03263. No gene is listed for this step.

Conjugated bile acid biosynthesis, cholate => taurocholate/glycocholate (module M00106, partly present):
1. Cholic acid <=> Choloyl-CoA. Reaction R02794. No gene is listed for this step.
2. Choloyl-CoA <=> Taurocholate. Choloyl-CoA + Taurine <=> CoA + Taurocholate (R03720, EC 2.3.1.65). Catalysed by bile acid-CoA:amino acid N-acyltransferase: 125006140.
3. From the product of step 1: Choloyl-CoA <=> Glycocholate. Choloyl-CoA + Glycine <=> CoA + Glycocholate (R03718, EC 2.3.1.65). Catalysed by bile acid-CoA:amino acid N-acyltransferase: 125006140.

Glycosphingolipid biosynthesis, ganglio series, LacCer => GT3 (module M00069, partly present):
1. Lactosylceramide <=> GM3. Reaction R05937. No gene is listed for this step.
2. GM3 <=> GD3. CMP-N-acetylneuraminate + GM3 <=> CMP + GD3 (R05940, EC 2.4.3.8). Catalysed by alpha-N-acetylneuraminate alpha-2,8-sialyltransferase (sialyltransferase 8A): st8sia1 (125000032).
3. GD3 <=> GT3. CMP-N-acetylneuraminate + GD3 <=> CMP + GT3 (R05947, EC 2.4.3.8). Catalysed by alpha-N-acetyl-neuraminate alpha-2,8-sialyltransferase (sialyltransferase 8E): st8sia5 (124996320); alpha-N-acetylneuraminate alpha-2,8-sialyltransferase (sialyltransferase 8A): st8sia1.

Phosphatidylethanolamine (PE) biosynthesis, PA => PS => PE (module M00093, partly present):
1. Phosphatidate <=> CDP-diacylglycerol. CTP + Phosphatidate <=> Diphosphate + CDP-diacylglycerol (R01799, EC 2.7.7.41). Catalysed by phosphatidate cytidylyltransferase: cds1 (125011951), cds2 (125012452).
2. CDP-diacylglycerol <=> Phosphatidylserine. Reaction R01800. No gene is listed for this step.
3. Phosphatidylserine <=> Phosphatidylethanolamine. Phosphatidylserine <=> Phosphatidylethanolamine + CO2 (R02055, EC 4.1.1.65). Catalysed by phosphatidylserine decarboxylase: pisd (124996528).

UDP-GlcA biosynthesis, myo-inositol => GlcA => UDP-GlcA (module M00994, partly present):
1. myo-Inositol <=> D-Glucuronate. myo-Inositol + Oxygen <=> D-Glucuronate + H2O (R01184, EC 1.13.99.1). Catalysed by inositol oxygenase: miox (125014778).
2. D-Glucuronate <=> D-Glucuronate 1-phosphate. ATP + D-Glucuronate <=> ADP + D-Glucuronate 1-phosphate (R01476, EC 2.7.1.43). Catalysed by glucuronokinase: 125013525.
3. D-Glucuronate 1-phosphate <=> UDP-glucuronate. Reaction R01381. No gene is listed for this step.

Further reactions:
  Obtusifoliol <=> 4alpha-Methyl-5alpha-ergosta-8,14,24(28)-trien-3beta-ol. Obtusifoliol + 3 [Reduced NADPH---hemoprotein reductase] + 3 Oxygen <=> 4alpha-Methyl-5alpha-ergosta-8,14,24(28)-trien-3beta-ol + Formate + 3 [Oxidized NADPH---hemoprotein reductase] + 4 H2O (R05731, EC 1.14.14.154). Catalysed by sterol 14alpha-demethylase: cyp51a1.
  4alpha-Methyl-5alpha-ergosta-8,14,24(28)-trien-3beta-ol <=> 4alpha-Methylfecosterol. 4alpha-Methyl-5alpha-ergosta-8,14,24(28)-trien-3beta-ol + NADPH + H+ <=> 4alpha-Methylfecosterol + NADP+ (R07483, EC 1.3.1.70). Catalysed by Delta14-sterol reductase: tm7sf2.
  4alpha-Methylfecosterol <=> 24-Methylenelophenol (R07484, EC 5.3.3.5). Catalysed by cholestenol Delta-isomerase: 125011872.
  Delta7-Avenasterol <=> 5-Dehydroavenasterol. Delta7-Avenasterol + 2 Ferrocytochrome b5 + Oxygen + 2 H+ <=> 5-Dehydroavenasterol + 2 Ferricytochrome b5 + 2 H2O (R07486, EC 1.14.19.20). Catalysed by Delta7-sterol 5-desaturase: 125014312, 125021234.
  5-Dehydroavenasterol <=> Isofucosterol (R07487, EC 1.3.1.21). Catalysed by 7-dehydrocholesterol reductase: dhcr7.
  Isofucosterol <=> beta-Sitosterol. Isofucosterol + NADPH + H+ <=> beta-Sitosterol + NADP+ (R07488, EC 1.3.1.-). Catalysed by Delta24-sterol reductase: dhcr24.
  Episterol <=> 5-Dehydroepisterol. Episterol + 2 Ferrocytochrome b5 + Oxygen + 2 H+ <=> 5-Dehydroepisterol + 2 Ferricytochrome b5 + 2 H2O (R07491, EC 1.14.19.20). Catalysed by Delta7-sterol 5-desaturase: 125014312, 125021234.
